Sulfur cycle - Apis laboriosa (Himalayan honeybee)
KEGG pathway alab01320
Organism: Apis laboriosa (Himalayan honeybee) (Eukaryotes > Animals > Insects > Hymenoptera)
The steps and any description are KEGG's general ones. This genome's genes are matched to them by orthology.
Class: Pathway map

## Reactions
- Sulfate => Adenylyl sulfate. ATP + Sulfate <=> Diphosphate + Adenylyl sulfate (R00529, EC 2.7.7.4). Catalysed by 3'-phosphoadenosine 5'-phosphosulfate synthase: Papss (122714201), 122717333.
- Adenylyl sulfate => 3'-Phosphoadenylyl sulfate. ATP + Adenylyl sulfate <=> ADP + 3'-Phosphoadenylyl sulfate (R00509, EC 2.7.1.25). Catalysed by 3'-phosphoadenosine 5'-phosphosulfate synthase: Papss, 122717333.
